A KEGG organism pathway
Organism: Luteitalea pratensis (Prokaryotes > Bacteria > Acidobacteriota > Luteitalea)
Projected from a reference pathway through KEGG orthologs, so not all of it need apply to this organism.

## Reaction sequence 1
Step 1: Acetyl-[acyl-carrier protein] + Malonyl-[acyl-carrier protein] => Acetoacetyl-[acp]. Acetyl-[acyl-carrier protein] + Malonyl-[acyl-carrier protein] <=> Acetoacetyl-[acp] + CO2 + Acyl-carrier protein (R04355, EC 2.3.1.179, 2.3.1.41). Catalysed by 3-oxoacyl-[acyl-carrier-protein] synthase I: fabB (LuPra_01314); 3-oxoacyl-[acyl-carrier-protein] synthase II: fabF_1 (LuPra_03029), fabF_2 (LuPra_04424), fabF_3 (LuPra_05569), fabF_4 (LuPra_05574).
Step 2: Acetoacetyl-[acp] => (3R)-3-Hydroxybutanoyl-[acyl-carrier protein]. (3R)-3-Hydroxybutanoyl-[acyl-carrier protein] + NADP+ <=> Acetoacetyl-[acp] + NADPH + H+ (R04533, EC 1.1.1.100). Catalysed by 3-oxoacyl-[acyl-carrier protein] reductase: fabG_3 (LuPra_00446), fabG_5 (LuPra_01907), fabG_6 (LuPra_02530), actIII (LuPra_04331), fabG_8 (LuPra_04426), fabG_9 (LuPra_05573), fabG_10 (LuPra_05965).
Step 3: (3R)-3-Hydroxybutanoyl-[acyl-carrier protein] => But-2-enoyl-[acyl-carrier protein]. (3R)-3-Hydroxybutanoyl-[acyl-carrier protein] <=> But-2-enoyl-[acyl-carrier protein] + H2O (R04428, EC 4.2.1.59). Catalysed by 3-hydroxyacyl-[acyl-carrier-protein] dehydratase: fabZ_1 (LuPra_05584), fabZ_2 (LuPra_06287).
Step 4: But-2-enoyl-[acyl-carrier protein] => Butyryl-[acp]. Butyryl-[acp] + NAD+ <=> But-2-enoyl-[acyl-carrier protein] + NADH + H+ (R04429, EC 1.3.1.9). Catalysed by enoyl-[acyl-carrier protein] reductase I: fabI (LuPra_00736). Alternatively: Butyryl-[acp] + NADP+ <=> But-2-enoyl-[acyl-carrier protein] + NADPH + H+ (R04430, EC 1.3.1.10). Catalysed by enoyl-[acyl-carrier protein] reductase I: fabI.
Step 5: Butyryl-[acp] + Malonyl-[acyl-carrier protein] => 3-Oxohexanoyl-[acp]. Butyryl-[acp] + Malonyl-[acyl-carrier protein] <=> 3-Oxohexanoyl-[acp] + CO2 + Acyl-carrier protein (R04952, EC 2.3.1.179, 2.3.1.41). Catalysed by 3-oxoacyl-[acyl-carrier-protein] synthase I: fabB; 3-oxoacyl-[acyl-carrier-protein] synthase II: fabF_1, fabF_2, fabF_3, fabF_4.
Step 6: 3-Oxohexanoyl-[acp] => (3R)-3-Hydroxyhexanoyl-[acyl-carrier protein]. (3R)-3-Hydroxyhexanoyl-[acyl-carrier protein] + NADP+ <=> 3-Oxohexanoyl-[acp] + NADPH + H+ (R04953, EC 1.1.1.100). Catalysed by 3-oxoacyl-[acyl-carrier protein] reductase: fabG_3, fabG_5, fabG_6, actIII, fabG_8, fabG_9, fabG_10.
Step 7: (3R)-3-Hydroxyhexanoyl-[acyl-carrier protein] => trans-Hex-2-enoyl-[acp]. (3R)-3-Hydroxyhexanoyl-[acyl-carrier protein] <=> trans-Hex-2-enoyl-[acp] + H2O (R04954, EC 4.2.1.59). Catalysed by 3-hydroxyacyl-[acyl-carrier-protein] dehydratase: fabZ_1, fabZ_2.
Step 8: trans-Hex-2-enoyl-[acp] => Hexanoyl-[acp]. Hexanoyl-[acp] + NAD+ <=> trans-Hex-2-enoyl-[acp] + NADH + H+ (R04955, EC 1.3.1.9). Catalysed by enoyl-[acyl-carrier protein] reductase I: fabI. Alternatively: Hexanoyl-[acp] + NADP+ <=> trans-Hex-2-enoyl-[acp] + NADPH + H+ (R04956, EC 1.3.1.10). Catalysed by enoyl-[acyl-carrier protein] reductase I: fabI.
Step 9: Hexanoyl-[acp] + Malonyl-[acyl-carrier protein] => 3-Oxooctanoyl-[acp]. Hexanoyl-[acp] + Malonyl-[acyl-carrier protein] <=> 3-Oxooctanoyl-[acp] + CO2 + Acyl-carrier protein (R04957, EC 2.3.1.179, 2.3.1.41). Catalysed by 3-oxoacyl-[acyl-carrier-protein] synthase I: fabB; 3-oxoacyl-[acyl-carrier-protein] synthase II: fabF_1, fabF_2, fabF_3, fabF_4.
Step 10: 3-Oxooctanoyl-[acp] => (3R)-3-Hydroxyoctanoyl-[acyl-carrier protein]. (3R)-3-Hydroxyoctanoyl-[acyl-carrier protein] + NADP+ <=> 3-Oxooctanoyl-[acp] + NADPH + H+ (R04536, EC 1.1.1.100). Catalysed by 3-oxoacyl-[acyl-carrier protein] reductase: fabG_3, fabG_5, fabG_6, actIII, fabG_8, fabG_9, fabG_10.
Step 11: (3R)-3-Hydroxyoctanoyl-[acyl-carrier protein] => trans-Oct-2-enoyl-[acp]. (3R)-3-Hydroxyoctanoyl-[acyl-carrier protein] <=> trans-Oct-2-enoyl-[acp] + H2O (R04537, EC 4.2.1.59). Catalysed by 3-hydroxyacyl-[acyl-carrier-protein] dehydratase: fabZ_1, fabZ_2.
Step 12: trans-Oct-2-enoyl-[acp] => Octanoyl-[acp]. Octanoyl-[acp] + NAD+ <=> trans-Oct-2-enoyl-[acp] + NADH + H+ (R04958, EC 1.3.1.9). Catalysed by enoyl-[acyl-carrier protein] reductase I: fabI. Alternatively: Octanoyl-[acp] + NADP+ <=> trans-Oct-2-enoyl-[acp] + NADPH + H+ (R04959, EC 1.3.1.10). Catalysed by enoyl-[acyl-carrier protein] reductase I: fabI.
Step 13: Octanoyl-[acp] + Malonyl-[acyl-carrier protein] => 3-Oxodecanoyl-[acp]. Octanoyl-[acp] + Malonyl-[acyl-carrier protein] <=> 3-Oxodecanoyl-[acp] + CO2 + Acyl-carrier protein (R04960, EC 2.3.1.179, 2.3.1.41). Catalysed by 3-oxoacyl-[acyl-carrier-protein] synthase I: fabB; 3-oxoacyl-[acyl-carrier-protein] synthase II: fabF_1, fabF_2, fabF_3, fabF_4.
Step 14: 3-Oxodecanoyl-[acp] => (3R)-3-Hydroxydecanoyl-[acyl-carrier protein]. (3R)-3-Hydroxydecanoyl-[acyl-carrier protein] + NADP+ <=> 3-Oxodecanoyl-[acp] + NADPH (R04534, EC 1.1.1.100). Catalysed by 3-oxoacyl-[acyl-carrier protein] reductase: fabG_3, fabG_5, fabG_6, actIII, fabG_8, fabG_9, fabG_10.
Step 15: (3R)-3-Hydroxydecanoyl-[acyl-carrier protein] => trans-Dec-2-enoyl-[acp]. (3R)-3-Hydroxydecanoyl-[acyl-carrier protein] <=> trans-Dec-2-enoyl-[acp] + H2O (R04535, EC 4.2.1.59). Catalysed by 3-hydroxyacyl-[acyl-carrier-protein] dehydratase: fabZ_1, fabZ_2.
Step 16: trans-Dec-2-enoyl-[acp] => Decanoyl-[acp]. Decanoyl-[acp] + NAD+ <=> trans-Dec-2-enoyl-[acp] + NADH + H+ (R04961, EC 1.3.1.9). Catalysed by enoyl-[acyl-carrier protein] reductase I: fabI. Alternatively: Decanoyl-[acp] + NADP+ <=> trans-Dec-2-enoyl-[acp] + NADPH + H+ (R04962, EC 1.3.1.10). Catalysed by enoyl-[acyl-carrier protein] reductase I: fabI.
Step 17: Decanoyl-[acp] + Malonyl-[acyl-carrier protein] => 3-Oxododecanoyl-[acp]. Decanoyl-[acp] + Malonyl-[acyl-carrier protein] <=> 3-Oxododecanoyl-[acp] + CO2 + Acyl-carrier protein (R04963, EC 2.3.1.179, 2.3.1.41). Catalysed by 3-oxoacyl-[acyl-carrier-protein] synthase I: fabB; 3-oxoacyl-[acyl-carrier-protein] synthase II: fabF_1, fabF_2, fabF_3, fabF_4.
Step 18: 3-Oxododecanoyl-[acp] => (3R)-3-Hydroxydodecanoyl-[acyl-carrier protein]. (3R)-3-Hydroxydodecanoyl-[acyl-carrier protein] + NADP+ <=> 3-Oxododecanoyl-[acp] + NADPH + H+ (R04964, EC 1.1.1.100). Catalysed by 3-oxoacyl-[acyl-carrier protein] reductase: fabG_3, fabG_5, fabG_6, actIII, fabG_8, fabG_9, fabG_10.
Step 19: (3R)-3-Hydroxydodecanoyl-[acyl-carrier protein] => trans-Dodec-2-enoyl-[acp]. (3R)-3-Hydroxydodecanoyl-[acyl-carrier protein] <=> trans-Dodec-2-enoyl-[acp] + H2O (R04965, EC 4.2.1.59). Catalysed by 3-hydroxyacyl-[acyl-carrier-protein] dehydratase: fabZ_1, fabZ_2.
Step 20: trans-Dodec-2-enoyl-[acp] => Dodecanoyl-[acyl-carrier protein]. Dodecanoyl-[acyl-carrier protein] + NAD+ <=> trans-Dodec-2-enoyl-[acp] + NADH + H+ (R04724, EC 1.3.1.9). Catalysed by enoyl-[acyl-carrier protein] reductase I: fabI. Alternatively: Dodecanoyl-[acyl-carrier protein] + NADP+ <=> trans-Dodec-2-enoyl-[acp] + NADPH + H+ (R04725, EC 1.3.1.10). Catalysed by enoyl-[acyl-carrier protein] reductase I: fabI.
Step 21: Dodecanoyl-[acyl-carrier protein] + Malonyl-[acyl-carrier protein] => 3-Oxotetradecanoyl-[acp]. Dodecanoyl-[acyl-carrier protein] + Malonyl-[acyl-carrier protein] <=> 3-Oxotetradecanoyl-[acp] + CO2 + Acyl-carrier protein (R04726, EC 2.3.1.179, 2.3.1.41). Catalysed by 3-oxoacyl-[acyl-carrier-protein] synthase I: fabB; 3-oxoacyl-[acyl-carrier-protein] synthase II: fabF_1, fabF_2, fabF_3, fabF_4.
Step 22: 3-Oxotetradecanoyl-[acp] => (3R)-3-Hydroxytetradecanoyl-[acyl-carrier protein]. (3R)-3-Hydroxytetradecanoyl-[acyl-carrier protein] + NADP+ <=> 3-Oxotetradecanoyl-[acp] + NADPH + H+ (R04566, EC 1.1.1.100). Catalysed by 3-oxoacyl-[acyl-carrier protein] reductase: fabG_3, fabG_5, fabG_6, actIII, fabG_8, fabG_9, fabG_10.
Step 23: (3R)-3-Hydroxytetradecanoyl-[acyl-carrier protein] => trans-Tetradec-2-enoyl-[acp]. (3R)-3-Hydroxytetradecanoyl-[acyl-carrier protein] <=> trans-Tetradec-2-enoyl-[acp] + H2O (R04568, EC 4.2.1.59). Catalysed by 3-hydroxyacyl-[acyl-carrier-protein] dehydratase: fabZ_1, fabZ_2.
Step 24: trans-Tetradec-2-enoyl-[acp] => Tetradecanoyl-[acp]. Tetradecanoyl-[acp] + NAD+ <=> trans-Tetradec-2-enoyl-[acp] + NADH + H+ (R04966, EC 1.3.1.9). Catalysed by enoyl-[acyl-carrier protein] reductase I: fabI. Alternatively: Tetradecanoyl-[acp] + NADP+ <=> trans-Tetradec-2-enoyl-[acp] + NADPH + H+ (R04967, EC 1.3.1.10). Catalysed by enoyl-[acyl-carrier protein] reductase I: fabI.
Step 25: Tetradecanoyl-[acp] + Malonyl-[acyl-carrier protein] => 3-Oxohexadecanoyl-[acp]. Tetradecanoyl-[acp] + Malonyl-[acyl-carrier protein] <=> 3-Oxohexadecanoyl-[acp] + CO2 + Acyl-carrier protein (R04968, EC 2.3.1.179, 2.3.1.41). Catalysed by 3-oxoacyl-[acyl-carrier-protein] synthase I: fabB; 3-oxoacyl-[acyl-carrier-protein] synthase II: fabF_1, fabF_2, fabF_3, fabF_4.
Step 26: 3-Oxohexadecanoyl-[acp] => (3R)-3-Hydroxypalmitoyl-[acyl-carrier protein]. (3R)-3-Hydroxypalmitoyl-[acyl-carrier protein] + NADP+ <=> 3-Oxohexadecanoyl-[acp] + NADPH + H+ (R04543, EC 1.1.1.100). Catalysed by 3-oxoacyl-[acyl-carrier protein] reductase: fabG_3, fabG_5, fabG_6, actIII, fabG_8, fabG_9, fabG_10.
Step 27: (3R)-3-Hydroxypalmitoyl-[acyl-carrier protein] => trans-Hexadec-2-enoyl-[acp]. (3R)-3-Hydroxypalmitoyl-[acyl-carrier protein] <=> trans-Hexadec-2-enoyl-[acp] + H2O (R04544, EC 4.2.1.59). Catalysed by 3-hydroxyacyl-[acyl-carrier-protein] dehydratase: fabZ_1, fabZ_2.
Step 28: trans-Hexadec-2-enoyl-[acp] => Hexadecanoyl-[acp]. Hexadecanoyl-[acp] + NAD+ <=> trans-Hexadec-2-enoyl-[acp] + NADH + H+ (R04969, EC 1.3.1.9). Catalysed by enoyl-[acyl-carrier protein] reductase I: fabI. Alternatively: Hexadecanoyl-[acp] + NADP+ <=> trans-Hexadec-2-enoyl-[acp] + NADPH + H+ (R04970, EC 1.3.1.10). Catalysed by enoyl-[acyl-carrier protein] reductase I: fabI.

## Reaction sequence 2 (genes listed for only part of it)
Step 1: Acetyl-CoA => Malonyl-CoA. ATP + Acetyl-CoA + HCO3- <=> ADP + Orthophosphate + Malonyl-CoA (R00742, EC 6.4.1.2). Catalysed by acetyl-CoA carboxylase, biotin carboxylase subunit: accC (LuPra_04175), accA1_2 (LuPra_05470); acetyl-CoA carboxylase carboxyl transferase subunit alpha: accA (LuPra_03530); acetyl-CoA carboxylase carboxyl transferase subunit beta: accD (LuPra_05850); acetyl-CoA carboxylase biotin carboxyl carrier protein: accB (LuPra_04176).
Step 2: Malonyl-CoA => Malonyl-[acyl-carrier protein]. Malonyl-CoA + Acyl-carrier protein <=> CoA + Malonyl-[acyl-carrier protein] (R01626, EC 2.3.1.39). Catalysed by [acyl-carrier-protein] S-malonyltransferase: fabD (LuPra_04427).
Step 3: From the substrate of step 1: Acetyl-CoA => Acetyl-[acyl-carrier protein]. Reaction R01624. No gene is listed for this step.
Step 4: Acetyl-[acyl-carrier protein] + Malonyl-[acyl-carrier protein] => Acetoacetyl-[acp]. Reaction R04355 (fabB, fabF_1, fabF_2, fabF_3, fabF_4), as in step 1 of reaction sequence 1.
* Alternative to steps 3-4: Acetyl-CoA + Malonyl-[acyl-carrier protein] => Acetoacetyl-[acp]. Acetyl-CoA + Malonyl-[acyl-carrier protein] <=> Acetoacetyl-[acp] + CoA + CO2 (R10707, EC 2.3.1.180). Catalysed by 3-oxoacyl-[acyl-carrier-protein] synthase III: fabH (LuPra_00572).

## Further reactions
* (S)-3-Hydroxyhexadecanoyl-CoA <=> 3-Oxopalmitoyl-CoA. (S)-3-Hydroxyhexadecanoyl-CoA + NAD+ <=> 3-Oxopalmitoyl-CoA + NADH + H+ (R04737, EC 1.1.1.35). Catalysed by 3-hydroxyacyl-CoA dehydrogenase: fadB (LuPra_04019), fadN (LuPra_05978).
* 3-Oxopalmitoyl-CoA <=> Tetradecanoyl-CoA + Acetyl-CoA. Tetradecanoyl-CoA + Acetyl-CoA <=> CoA + 3-Oxopalmitoyl-CoA (R03991, EC 2.3.1.16). Catalysed by acetyl-CoA acyltransferase: fadA (LuPra_05980).
* (S)-3-Hydroxytetradecanoyl-CoA <=> 3-Oxotetradecanoyl-CoA. (S)-3-Hydroxytetradecanoyl-CoA + NAD+ <=> 3-Oxotetradecanoyl-CoA + NADH (R04739, EC 1.1.1.35). Catalysed by 3-hydroxyacyl-CoA dehydrogenase: fadB, fadN.
* 3-Oxotetradecanoyl-CoA <=> Lauroyl-CoA + Acetyl-CoA. Lauroyl-CoA + Acetyl-CoA <=> CoA + 3-Oxotetradecanoyl-CoA (R03858, EC 2.3.1.16). Catalysed by acetyl-CoA acyltransferase: fadA.
* (S)-3-Hydroxydodecanoyl-CoA <=> 3-Oxododecanoyl-CoA. (S)-3-Hydroxydodecanoyl-CoA + NAD+ <=> 3-Oxododecanoyl-CoA + NADH + H+ (R04741, EC 1.1.1.35). Catalysed by 3-hydroxyacyl-CoA dehydrogenase: fadB, fadN.
* 3-Oxododecanoyl-CoA <=> Decanoyl-CoA + Acetyl-CoA. Decanoyl-CoA + Acetyl-CoA <=> CoA + 3-Oxododecanoyl-CoA (R04742, EC 2.3.1.16). Catalysed by acetyl-CoA acyltransferase: fadA.
* (S)-Hydroxydecanoyl-CoA <=> 3-Oxodecanoyl-CoA. (S)-Hydroxydecanoyl-CoA + NAD+ <=> 3-Oxodecanoyl-CoA + NADH + H+ (R04743, EC 1.1.1.35). Catalysed by 3-hydroxyacyl-CoA dehydrogenase: fadB, fadN.
* 3-Oxodecanoyl-CoA <=> Octanoyl-CoA + Acetyl-CoA. Octanoyl-CoA + Acetyl-CoA <=> CoA + 3-Oxodecanoyl-CoA (R03778, EC 2.3.1.16). Catalysed by acetyl-CoA acyltransferase: fadA.
* (S)-3-Hydroxyoctanoyl-CoA <=> 3-Oxooctanoyl-CoA. (S)-3-Hydroxyoctanoyl-CoA + NAD+ <=> 3-Oxooctanoyl-CoA + NADH + H+ (R04745, EC 1.1.1.35). Catalysed by 3-hydroxyacyl-CoA dehydrogenase: fadB, fadN.
* 3-Oxooctanoyl-CoA <=> Hexanoyl-CoA + Acetyl-CoA. Hexanoyl-CoA + Acetyl-CoA <=> CoA + 3-Oxooctanoyl-CoA (R04747, EC 2.3.1.16). Catalysed by acetyl-CoA acyltransferase: fadA.
* (S)-Hydroxyhexanoyl-CoA <=> 3-Oxohexanoyl-CoA. (S)-Hydroxyhexanoyl-CoA + NAD+ <=> 3-Oxohexanoyl-CoA + NADH + H+ (R04748, EC 1.1.1.35). Catalysed by 3-hydroxyacyl-CoA dehydrogenase: fadB, fadN.
* 3-Oxohexanoyl-CoA <=> Butanoyl-CoA + Acetyl-CoA. Acetyl-CoA + Butanoyl-CoA <=> CoA + 3-Oxohexanoyl-CoA (R01177, EC 2.3.1.16, 2.3.1.9). Catalysed by acetyl-CoA C-acetyltransferase: thlA_1 (LuPra_03382), thlA_2 (LuPra_03723); acetyl-CoA acyltransferase: fadA.
* (S)-3-Hydroxybutanoyl-CoA <=> Acetoacetyl-CoA. (S)-3-Hydroxybutanoyl-CoA + NAD+ <=> Acetoacetyl-CoA + NADH + H+ (R01975, EC 1.1.1.35). Catalysed by 3-hydroxyacyl-CoA dehydrogenase: fadB, fadN.
* Acetoacetyl-CoA <=> Acetyl-CoA. 2 Acetyl-CoA <=> CoA + Acetoacetyl-CoA (R00238, EC 2.3.1.16, 2.3.1.9). Catalysed by acetyl-CoA C-acetyltransferase: thlA_1, thlA_2; acetyl-CoA acyltransferase: fadA.
* Hexadecanoic acid => Palmitoyl-CoA. ATP + Hexadecanoic acid + CoA <=> AMP + Palmitoyl-CoA + Diphosphate (R01280, EC 6.2.1.3). Catalysed by long-chain-fatty-acid---CoA ligase: LuPra_03017, lcfB_3 (LuPra_05585), lcfB_4 (LuPra_05606).
* Hexadecanoyl-[acp] => 3-Oxostearoyl-[acp]. Hexadecanoyl-[acp] + Malonyl-[acyl-carrier protein] <=> 3-Oxostearoyl-[acp] + Acyl-carrier protein + CO2 (R07762, EC 2.3.1.179, 2.3.1.41). Catalysed by 3-oxoacyl-[acyl-carrier-protein] synthase I: fabB; 3-oxoacyl-[acyl-carrier-protein] synthase II: fabF_1, fabF_2, fabF_3, fabF_4.
* 3-Oxostearoyl-[acp] => (3R)-3-Hydroxyoctadecanoyl-[acyl-carrier protein]. 3-Oxostearoyl-[acp] + NADPH + H+ <=> (3R)-3-Hydroxyoctadecanoyl-[acyl-carrier protein] + NADP+ (R07763, EC 1.1.1.100). Catalysed by 3-oxoacyl-[acyl-carrier protein] reductase: fabG_3, fabG_5, fabG_6, actIII, fabG_8, fabG_9, fabG_10.
* (3R)-3-Hydroxyoctadecanoyl-[acyl-carrier protein] => (2E)-Octadecenoyl-[acp]. (3R)-3-Hydroxyoctadecanoyl-[acyl-carrier protein] <=> (2E)-Octadecenoyl-[acp] + H2O (R07764, EC 2.3.1.-, 4.2.1.-). Catalysed by 3-hydroxyacyl-[acyl-carrier-protein] dehydratase: fabZ_1, fabZ_2.
* (2E)-Octadecenoyl-[acp] => Octadecanoyl-[acyl-carrier protein]. (2E)-Octadecenoyl-[acp] + NADH + H+ <=> Octadecanoyl-[acyl-carrier protein] + NAD+ (R07765, EC 1.3.1.9). Catalysed by enoyl-[acyl-carrier protein] reductase I: fabI.
* Links Octadecanoyl-[acyl-carrier protein] and Oleoyl-[acyl-carrier protein]. Octadecanoyl-[acyl-carrier protein] + 2 Reduced ferredoxin + Oxygen + 2 H+ <=> Oleoyl-[acyl-carrier protein] + 2 Oxidized ferredoxin + 2 H2O (R03370, EC 1.14.19.2). Catalysed by acyl-[acyl-carrier protein] desaturase: desA1 (LuPra_05096).

Name of this pathway: Fatty acid metabolism - Luteitalea pratensis
KEGG pathway abac01212
Class: Pathway map

## Modules complete in this genome
* beta-Oxidation, acyl-CoA synthesis (M00086)
* Fatty acid biosynthesis, initiation (M00082)
* Fatty acid biosynthesis, elongation (M00083)
